Peptidoglycan biosynthesis - Hydrogenophaga sp. ANAO-22
KEGG pathway hyda00550
Organism: Hydrogenophaga sp. ANAO-22 (Prokaryotes > Bacteria > Betaproteobacteria > Hydrogenophaga)
Derived from the reference map by orthology, which does not show that the pathway is active here.
Class: Metabolism > Glycan biosynthesis and metabolism

[Reactions]
- UDP-N-acetyl-alpha-D-glucosamine => UDP-N-acetyl-3-(1-carboxyvinyl)-D-glucosamine. Phosphoenolpyruvate + UDP-N-acetyl-alpha-D-glucosamine <=> UDP-N-acetyl-3-(1-carboxyvinyl)-D-glucosamine + Orthophosphate (R00660, EC 2.5.1.7). Catalysed by UDP-N-acetylglucosamine 1-carboxyvinyltransferase: murA (ABSY19_08715).
- UDP-N-acetyl-3-(1-carboxyvinyl)-D-glucosamine => UDP-N-acetylmuramate. UDP-N-acetylmuramate + NAD+ <=> UDP-N-acetyl-3-(1-carboxyvinyl)-D-glucosamine + NADH + H+ (R03191, EC 1.3.1.98). Catalysed by UDP-N-acetylmuramate dehydrogenase: murB (ABSY19_06370).
- UDP-N-acetylmuramate => UDP-N-acetylmuramoyl-L-alanine. ATP + UDP-N-acetylmuramate + L-Alanine <=> ADP + Orthophosphate + UDP-N-acetylmuramoyl-L-alanine (R03193, EC 6.3.2.8). Catalysed by UDP-N-acetylmuramate--alanine ligase: murC (ABSY19_18715).
- UDP-N-acetylmuramoyl-L-alanine => UDP-N-acetylmuramoyl-L-alanyl-D-glutamate. ATP + UDP-N-acetylmuramoyl-L-alanine + D-Glutamate <=> ADP + Orthophosphate + UDP-N-acetylmuramoyl-L-alanyl-D-glutamate (R02783, EC 6.3.2.9). Catalysed by UDP-N-acetylmuramoylalanine--D-glutamate ligase: murD (ABSY19_18700).
- UDP-N-acetylmuramoyl-L-alanyl-gamma-D-glutamyl-L-lysine + D-Alanyl-D-alanine => UDPMurNAc(oyl-L-Ala-D-gamma-Glu-L-Lys-D-Ala-D-Ala). ATP + UDP-N-acetylmuramoyl-L-alanyl-gamma-D-glutamyl-L-lysine + D-Alanyl-D-alanine <=> ADP + Orthophosphate + UDPMurNAc(oyl-L-Ala-D-gamma-Glu-L-Lys-D-Ala-D-Ala) (R04573, EC 6.3.2.10). Catalysed by UDP-N-acetylmuramoyl-tripeptide--D-alanyl-D-alanine ligase: murF (ABSY19_18690).
- UDPMurNAc(oyl-L-Ala-D-gamma-Glu-L-Lys-D-Ala-D-Ala) + di-trans,poly-cis-Undecaprenyl phosphate => MurAc(oyl-L-Ala-D-gamma-Glu-L-Lys-D-Ala-D-Ala)-diphospho-undecaprenol. UDPMurNAc(oyl-L-Ala-D-gamma-Glu-L-Lys-D-Ala-D-Ala) + di-trans,poly-cis-Undecaprenyl phosphate <=> UMP + MurAc(oyl-L-Ala-D-gamma-Glu-L-Lys-D-Ala-D-Ala)-diphospho-undecaprenol (R05629, EC 2.7.8.13). Catalysed by phospho-N-acetylmuramoyl-pentapeptide-transferase: mraY (ABSY19_18695).
- MurAc(oyl-L-Ala-D-gamma-Glu-L-Lys-D-Ala-D-Ala)-diphospho-undecaprenol => Undecaprenyl-diphospho-N-acetylmuramoyl-(N-acetylglucosamine)-L-alanyl-gamma-D-glutamyl-L-lysyl-D-alanyl-D-alanine. MurAc(oyl-L-Ala-D-gamma-Glu-L-Lys-D-Ala-D-Ala)-diphospho-undecaprenol + UDP-N-acetyl-alpha-D-glucosamine <=> Undecaprenyl-diphospho-N-acetylmuramoyl-(N-acetylglucosamine)-L-alanyl-gamma-D-glutamyl-L-lysyl-D-alanyl-D-alanine + UDP (R05662, EC 2.4.1.227). Catalysed by UDP-N-acetylglucosamine--N-acetylmuramyl-(pentapeptide) pyrophosphoryl-undecaprenol N-acetylglucosamine transferase: murG (ABSY19_18710).
- UDP-N-acetylmuramoyl-L-alanyl-D-glutamate => UDP-N-acetylmuramoyl-L-alanyl-gamma-D-glutamyl-meso-2,6-diaminopimelate. ATP + UDP-N-acetylmuramoyl-L-alanyl-D-glutamate + meso-2,6-Diaminoheptanedioate <=> ADP + Orthophosphate + UDP-N-acetylmuramoyl-L-alanyl-gamma-D-glutamyl-meso-2,6-diaminopimelate (R02788, EC 6.3.2.13). Catalysed by UDP-N-acetylmuramoyl-L-alanyl-D-glutamate--2,6-diaminopimelate ligase: ABSY19_18685.
- UDP-N-acetylmuramoyl-L-alanyl-gamma-D-glutamyl-meso-2,6-diaminopimelate + D-Alanyl-D-alanine => UDP-N-acetylmuramoyl-L-alanyl-D-glutamyl-6-carboxy-L-lysyl-D-alanyl-D-alanine. ATP + UDP-N-acetylmuramoyl-L-alanyl-gamma-D-glutamyl-meso-2,6-diaminopimelate + D-Alanyl-D-alanine <=> ADP + Orthophosphate + UDP-N-acetylmuramoyl-L-alanyl-D-glutamyl-6-carboxy-L-lysyl-D-alanyl-D-alanine (R04617, EC 6.3.2.10). Catalysed by UDP-N-acetylmuramoyl-tripeptide--D-alanyl-D-alanine ligase: murF.
- UDP-N-acetylmuramoyl-L-alanyl-D-glutamyl-6-carboxy-L-lysyl-D-alanyl-D-alanine + di-trans,poly-cis-Undecaprenyl phosphate => Undecaprenyl-diphospho-N-acetylmuramoyl-L-alanyl-D-glutamyl-meso-2,6-diaminopimeloyl-D-alanyl-D-alanine. UDP-N-acetylmuramoyl-L-alanyl-D-glutamyl-6-carboxy-L-lysyl-D-alanyl-D-alanine + di-trans,poly-cis-Undecaprenyl phosphate <=> UMP + Undecaprenyl-diphospho-N-acetylmuramoyl-L-alanyl-D-glutamyl-meso-2,6-diaminopimeloyl-D-alanyl-D-alanine (R05630, EC 2.7.8.13). Catalysed by phospho-N-acetylmuramoyl-pentapeptide-transferase: mraY.
- Undecaprenyl-diphospho-N-acetylmuramoyl-L-alanyl-D-glutamyl-meso-2,6-diaminopimeloyl-D-alanyl-D-alanine => Undecaprenyl-diphospho-N-acetylmuramoyl-(N-acetylglucosamine)-L-alanyl-D-glutamyl-meso-2,6-diaminopimeloyl-D-alanyl-D-alanine. Undecaprenyl-diphospho-N-acetylmuramoyl-L-alanyl-D-glutamyl-meso-2,6-diaminopimeloyl-D-alanyl-D-alanine + UDP-N-acetyl-alpha-D-glucosamine <=> Undecaprenyl-diphospho-N-acetylmuramoyl-(N-acetylglucosamine)-L-alanyl-D-glutamyl-meso-2,6-diaminopimeloyl-D-alanyl-D-alanine + UDP (R05032, EC 2.4.1.227). Catalysed by UDP-N-acetylglucosamine--N-acetylmuramyl-(pentapeptide) pyrophosphoryl-undecaprenol N-acetylglucosamine transferase: murG.
- UDP-N-acetyl-3-(1-carboxyvinyl)-D-glucosamine => UDP-N-acetylmuramate. UDP-N-acetylmuramate + NADP+ <=> UDP-N-acetyl-3-(1-carboxyvinyl)-D-glucosamine + NADPH + H+ (R03192, EC 1.3.1.98). Catalysed by UDP-N-acetylmuramate dehydrogenase: murB.
- D-Alanine <=> D-Alanyl-D-alanine. ATP + 2 D-Alanine <=> ADP + Orthophosphate + D-Alanyl-D-alanine (R01150, EC 6.3.2.4). Catalysed by D-alanine-D-alanine ligase: ABSY19_18720.
- trans,trans-Farnesyl diphosphate => di-trans,poly-cis-Undecaprenyl diphosphate. trans,trans-Farnesyl diphosphate + 8 Isopentenyl diphosphate <=> di-trans,poly-cis-Undecaprenyl diphosphate + 8 Diphosphate (R06447, EC 2.5.1.31). Catalysed by undecaprenyl diphosphate synthase: uppS (ABSY19_01675).
- di-trans,poly-cis-Undecaprenyl diphosphate => di-trans,poly-cis-Undecaprenyl phosphate. di-trans,poly-cis-Undecaprenyl diphosphate + H2O <=> di-trans,poly-cis-Undecaprenyl phosphate + Orthophosphate (R05627, EC 3.6.1.27). Catalysed by undecaprenyl-diphosphatase: ABSY19_20105; undecaprenyl-diphosphatase: ABSY19_16755.

[Other genes on the map]
- mtgA (ABSY19_18770): (GenBank) monofunctional biosynthetic peptidoglycan transglycosylase [K03814; EC 2.4.99.28]
- ABSY19_04400: PBP1A family penicillin-binding protein [K05366; EC 2.4.99.28, 3.4.16.4]
- ABSY19_08825: penicillin-binding protein 1A [K05366; EC 2.4.99.28, 3.4.16.4]
- ABSY19_13960: PBP1A family penicillin-binding protein [K05366; EC 2.4.99.28, 3.4.16.4]
- pbpC (ABSY19_19670): (GenBank) penicillin-binding protein 1C [K05367; EC 2.4.99.28]
- ftsW (ABSY19_18705): (GenBank) putative lipid II flippase FtsW [K03588; EC 2.4.99.28]
- rodA (ABSY19_18790): (GenBank) rod shape-determining protein RodA [K05837; EC 2.4.99.28]
- mrdA (ABSY19_13020): (GenBank) penicillin-binding protein 2 [K05515; EC 3.4.16.4]
- ABSY19_18680: penicillin-binding protein 2 [K03587; EC 3.4.16.4]
- ABSY19_12620: D-alanyl-D-alanine carboxypeptidase family protein [K07258; EC 3.4.16.4]
- dacB (ABSY19_16705): (GenBank) D-alanyl-D-alanine carboxypeptidase/D-alanyl-D-alanine-endopeptidase [K07259; EC 3.4.16.4, 3.4.21.-]
